Tetracycline biosynthesis in Bartonella quintana RM-11
Subsystem of Path2Models BMID000000142582, a genome-scale metabolic model of Bartonella quintana RM-11. It holds 1 reaction and 4 genes.
The model assigns no subsystems; reactions are grouped by the KEGG pathway of their KEGG reaction, so a group may be only a fragment of its pathway. Arrows are two-way because the pipeline did not curate directions.

- H(+) + malonyl-CoA(5-) + ADP + phosphate <-> acetyl-CoA(4-) + ATP + bicarbonate in the intracellular. Acetyl-CoA:carbon-dioxide ligase (ADP-forming) (EC 6.4.1.2), encoded by RM11_0031 or RM11_0620 or RM11_0621 or RM11_1220. KEGG R00742.

Genes: RM11_0031, RM11_0620, RM11_0621, RM11_1220